# Cardiolipin Biosynthesis CL(22:6(4Z,7Z,10Z,13Z,16Z,19Z)/16:0/22:6(4Z,7Z,10Z,13Z,16Z,19Z)/16:0) (SMP0095626, PW096647)

Organism: Rattus norvegicus
Category: Metabolic

## Description
Cardiolipin (CL) is an important component of the inner mitochondrial membrane where it constitutes about 20% of the total lipid composition. It is essential for the optimal function of numerous enzymes that are involved in mitochondrial energy metabolism (Wikipedia). Cardiolipin biosynthesis occurs mainly in the mitochondria, but there also exists an alternative synthesis route for CDP-diacylglycerol that takes place in the endoplasmic reticulum. This second route may supplement this pathway. All membrane-localized enzymes are coloured dark green in the image. First, dihydroxyacetone phosphate (or glycerone phosphate) from glycolysis is used by the cytosolic enzyme glycerol-3-phosphate dehydrogenase [NAD(+)] to synthesize sn-glycerol 3-phosphate. Second, the mitochondrial outer membrane enzyme glycerol-3-phosphate acyltransferase esterifies an acyl-group to the sn-1 position of sn-glycerol 3-phosphate to form 1-acyl-sn-glycerol 3-phosphate (lysophosphatidic acid or LPA). Third, the enzyme 1-acyl-sn-glycerol-3-phosphate acyltransferase converts LPA into phosphatidic acid (PA or 1,2-diacyl-sn-glycerol 3-phosphate) by esterifying an acyl-group to the sn-2 position of the glycerol backbone. PA is then transferred to the inner mitochondrial membrane to continue cardiolipin synthesis. Fourth, magnesium-dependent phosphatidate cytidylyltransferase catalyzes the conversion of PA into CDP-diacylglycerol. Fifth, CDP-diacylglycerol--glycerol-3-phosphate 3-phosphatidyltransferase synthesizes phosphatidylglycerophosphate (PGP). Sixth, phosphatidylglycerophosphatase and protein-tyrosine phosphatase dephosphorylates PGP to form phosphatidylglycerol (PG). Last, cardiolipin synthase catalyzes the synthesis of cardiolipin by transferring a phosphatidyl group from a second CDP-diacylglycerol to PG. It requires a divalent metal cation cofactor.

## Proteins
Phosphatidate cytidylyltransferase (Cds2, G3V8W2); Phosphatidylglycerophosphatase and protein-tyrosine phosphatase 1 (Ptpmt1, G3V7B6); CDP-diacylglycerol--glycerol-3-phosphate 3-phosphatidyltransferase (Pgs1, D4A5W8); Cardiolipin synthase (CMP-forming) (Crls1, Q5U2V5); Glycerol-3-phosphate dehydrogenase [NAD(+)] (Gpd1l, D3ZAP9); Glycerol-3-phosphate acyltransferase 2, mitochondrial (Gpat2, D3ZI76); 1-acylglycerol-3-phosphate O-acyltransferase 1

## Metabolites
CDP-DG(22:6(4Z,7Z,10Z,13Z,16Z,19Z)/16:0); CL(22:6(4Z,7Z,10Z,13Z,16Z,19Z)/16:0/22:6(4Z,7Z,10Z,13Z,16Z,19Z)/16:0); Coenzyme A; Cytidine monophosphate; Cytidine triphosphate; Dihydroxyacetone phosphate; Docosahexaenoyl-CoA; Glycerol 3-phosphate; Hydrogen Ion; LPA(22:6(4Z,7Z,10Z,13Z,16Z,19Z)/0:0); NAD; NADH; PA(22:6(4Z,7Z,10Z,13Z,16Z,19Z)/16:0); PG(22:6(4Z,7Z,10Z,13Z,16Z,19Z)/16:0); PGP(22:6(4Z,7Z,10Z,13Z,16Z,19Z)/16:0); Palmityl-CoA; Phosphate; Pyrophosphate; Water

## Steps
1. NADH + Dihydroxyacetone phosphate + Hydrogen Ion => NAD + Glycerol 3-phosphate; catalysed by Glycerol-3-phosphate dehydrogenase [NAD(+)], cytoplasmic (Gpd1l)
2. Docosahexaenoyl-CoA + Glycerol 3-phosphate => Coenzyme A + LPA(22:6(4Z,7Z,10Z,13Z,16Z,19Z)/0:0); catalysed by Glycerol-3-phosphate acyltransferase 2, mitochondrial (Gpat2)
3. Palmityl-CoA + LPA(22:6(4Z,7Z,10Z,13Z,16Z,19Z)/0:0) => Coenzyme A + PA(22:6(4Z,7Z,10Z,13Z,16Z,19Z)/16:0); catalysed by 1-acylglycerol-3-phosphate O-acyltransferase 1
4. Transport: PA(22:6(4Z,7Z,10Z,13Z,16Z,19Z)/16:0) [Mitochondrial Outer Membrane] => PA(22:6(4Z,7Z,10Z,13Z,16Z,19Z)/16:0) [Mitochondrial Inner Membrane]
5. Cytidine triphosphate + PA(22:6(4Z,7Z,10Z,13Z,16Z,19Z)/16:0) => Pyrophosphate + CDP-DG(22:6(4Z,7Z,10Z,13Z,16Z,19Z)/16:0); catalysed by Phosphatidate cytidylyltransferase (Cds2); EC 2.7.7.41
6. CDP-DG(22:6(4Z,7Z,10Z,13Z,16Z,19Z)/16:0) + Glycerol 3-phosphate => Cytidine monophosphate + PGP(22:6(4Z,7Z,10Z,13Z,16Z,19Z)/16:0); catalysed by CDP-diacylglycerol--glycerol-3-phosphate 3-phosphatidyltransferase (Pgs1); EC 2.7.8.5
7. Water + PGP(22:6(4Z,7Z,10Z,13Z,16Z,19Z)/16:0) => Phosphate + PG(22:6(4Z,7Z,10Z,13Z,16Z,19Z)/16:0); catalysed by Phosphatidylglycerophosphatase and protein-tyrosine phosphatase 1 (Ptpmt1)
8. CDP-DG(22:6(4Z,7Z,10Z,13Z,16Z,19Z)/16:0) + PG(22:6(4Z,7Z,10Z,13Z,16Z,19Z)/16:0) => Cytidine monophosphate + CL(22:6(4Z,7Z,10Z,13Z,16Z,19Z)/16:0/22:6(4Z,7Z,10Z,13Z,16Z,19Z)/16:0); catalysed by Cardiolipin synthase (CMP-forming) (Crls1)

## Linked pathways
Glycolysis via Dihydroxyacetone phosphate